KBase model GCF_001281115.1: Glycerolipid metabolism
Organism: Arthrobacter sp. 'calajunan'
3 reactions and 9 genes.
The model file names no subsystems; reactions are grouped by the subsystem or pathway that their identifiers have in BiGG, VMH, KEGG or MetaCyc, so a group may be only a fragment of its pathway.

reaction | equation | compartment | EC | gene rule | PMID
ATP:glycerol 3-phosphotransferase | ATP + Glycerol <-> ADP + H+ + Glycerol-3-phosphate | cytosol | 2.7.1.30 | AFL94_RS08525 | -
Glycerol:NAD+ oxidoreductase | NAD + Glycerol <-> NADH + H+ + D-Glyceraldehyde | cytosol | 1.1.1.-, 1.1.1.1, 1.1.1.21 | AFL94_RS00670 | -
D-Glyceraldehyde:NAD+ oxidoreductase | H2O + NAD + D-Glyceraldehyde -> NADH + 2 H+ + Glycerate | cytosol | 1.2.1.3 | AFL94_RS15365 and AFL94_RS05665 and AFL94_RS02820 and AFL94_RS13355 and AFL94_RS00665 and AFL94_RS03475 and AFL94_RS00260 | -